# Cardiolipin Biosynthesis CL(a-13:0/14:0/i-17:0/21:0) (SMP0675544)

Organism: Rattus norvegicus
Category: Metabolite Pathway / Metabolic
Propagated by homology from SMP0230817

## Summary
Cardiolipin (CL) is an important component of the inner mitochondrial membrane where it constitutes about 20% of the total lipid composition. It is essential for the optimal function of numerous enzymes that are involved in mitochondrial energy metabolism (Wikipedia). Cardiolipin biosynthesis occurs mainly in the mitochondria, but there also exists an alternative synthesis route for CDP-diacylglycerol that takes place in the endoplasmic reticulum. This second route may supplement this pathway. All membrane-localized enzymes are coloured dark green in the image. First, dihydroxyacetone phosphate (or glycerone phosphate) from glycolysis is used by the cytosolic enzyme glycerol-3-phosphate dehydrogenase [NAD(+)] to synthesize sn-glycerol 3-phosphate. Second, the mitochondrial outer membrane enzyme glycerol-3-phosphate acyltransferase esterifies an acyl-group to the sn-1 position of sn-glycerol 3-phosphate to form 1-acyl-sn-glycerol 3-phosphate (lysophosphatidic acid or LPA). Third, the enzyme 1-acyl-sn-glycerol-3-phosphate acyltransferase converts LPA into phosphatidic acid (PA or 1,2-diacyl-sn-glycerol 3-phosphate) by esterifying an acyl-group to the sn-2 position of the glycerol backbone. PA is then transferred to the inner mitochondrial membrane to continue cardiolipin synthesis. Fourth, magnesium-dependent phosphatidate cytidylyltransferase catalyzes the conversion of PA into CDP-diacylglycerol. Fifth, CDP-diacylglycerol--glycerol-3-phosphate 3-phosphatidyltransferase synthesizes phosphatidylglycerophosphate (PGP). Sixth, phosphatidylglycerophosphatase and protein-tyrosine phosphatase dephosphorylates PGP to form phosphatidylglycerol (PG). Last, cardiolipin synthase catalyzes the synthesis of cardiolipin by transferring a phosphatidyl group from a second CDP-diacylglycerol to PG. It requires a divalent metal cation cofactor.

## References
PMID 15057822, PMID 22673903, PMID 15489334, PMID 15632090